KBase model GCF_000011065.1: Cofactor and Prosthetic Group Biosynthesis
Organism: Bacteroides thetaiotaomicron VPI-5482
4 reactions and 4 genes.
The model file names no subsystems; reactions are grouped by the subsystem or pathway that their identifiers have in BiGG, VMH, KEGG or MetaCyc, so a group may be only a fragment of its pathway.

reaction | equation | compartment | EC | gene rule | PMID
rxn05293_c0: 2C-methyl-D-erythritol 2,4 cyclodiphosphate dehydratase | NADH + H+ + 2-C-methyl-D-erythritol2-4-cyclodiphosphate => H2O + NAD + 1-Hydroxy-2-methyl-2-butenyl 4-diphosphate | cytosol | - | BT_2517 | -
rxn09310_c0: thiazole phosphate synthesis | ATP + L-Tyrosine + L-Cysteine + 1-deoxy-D-xylulose5-phosphate => H2O + CO2 + PPi + AMP + L-Alanine + 2 H+ + 4-Methyl-5--2-phosphoethyl-thiazole + 4-Hydroxy-benzylalcohol | cytosol | - | BT_0653 and BT_0651 and BT_0648 | -
rxn10094_c0: S-adenosylmethione:2-demethylmenaquinone methyltransferase | S-Adenosyl-L-methionine + 2-Demethylmenaquinone 8 => S-Adenosyl-homocysteine + H+ + Menaquinone 8 | cytosol | - | - | -
rxn08131_c0: 4-amino-2-methyl-5-phosphomethylpyrimidine synthetase | H2O + NAD + AIR => NADH + 2 Formate + 4 H+ + 4-Amino-5-phosphomethyl-2-methylpyrimidine | cytosol | - | - | -